Methionine and cysteine metabolism in Staphylococcus aureus subsp aureus 21334
Subsystem of AGORA2 Staphylococcus aureus subsp aureus 21334, a genome-scale metabolic model of Staphylococcus aureus subsp aureus 21334, version 2.01. It holds 19 reactions and 20 genes.

1. Methyltransferase (5MTHCYST), EC 2.1.1.-
   5 Methyltetrahydropteroyltri L glutamate + S-Adenosyl-L-homocysteine + H+ <-> S-Adenosyl-L-methionine + Tetrahydropteroyltri L glutamate  (cytosol)
   Genes: SA21334_RS11455

2. S-adenosylhomocysteine nucleosidase reversible (AHCYSNS_r), EC 3.2.2.9
   S-Adenosyl-L-homocysteine + H2O <-> Adenine + S-Ribosyl-L-homocysteine  (cytosol)
   Genes: SA21334_RS10470 and SA21334_RS10470

3. S-ribosylhomocysteine cleavage enzyme (RHCCE), EC 4.4.1.21
   S-Ribosyl-L-homocysteine -> 4,5-dihydroxy-2,3-pentanedione + L-homocysteine  (cytosol)
   Genes: SA21334_RS14270

4. Cystathionine Beta-Synthase (CYSTS), EC 4.2.1.22
   L-homocysteine + L-serine -> L-cystathionine + H2O  (cytosol)
   Genes: 904768.3.1567_8.peg or 904768.3.165_5.peg

5. Cystathionine G-Lyase (CYSTGL), EC 4.4.1.1
   L-cystathionine + H2O -> 2-Oxobutanoate + L-cysteine + Ammonium  (cytosol)
   Genes: SA21334_RS11865

6. O-succinylhomoserine lyase (elimination), reversible (SHSL4r), EC 4.2.99.9
   H2O + O-Succinyl-L-homoserine <-> 2-Oxobutanoate + H+ + Ammonium + Succinate  (cytosol)
   Genes: SA21334_RS11470

7. O-succinylhomoserine lyase reversible (SHSL1r), EC 4.2.99.9
   L-cysteine + O-Succinyl-L-homoserine <-> L-cystathionine + H+ + Succinate  (cytosol)
   Genes: SA21334_RS11470

8. cystathionine b-lyase (CYSTL), EC 4.4.1.8
   L-cystathionine + H2O -> L-homocysteine + Ammonium + Pyruvate  (cytosol)
   Genes: 904768.3.1486_18.peg

9. Methionine Synthase (METS), EC 2.1.1.13
   5-Methyltetrahydrofolate + L-homocysteine -> H+ + L-methionine + 5,6,7,8-Tetrahydrofolate  (cytosol)

10. Methionine Adenosyltransferase (METAT), EC 2.5.1.6
   ATP + H2O + L-methionine -> S-Adenosyl-L-methionine + phosphate + Diphosphate  (cytosol)
   Genes: SA21334_RS13440

11. L-methionine-S-oxide reductase, reversible (METSOXR1r), EC 1.8.4.13, 1.8.4.14
   L-Methionine Sulfoxide + Reduced thioredoxin <-> H2O + L-methionine + Oxidized thioredoxin  (cytosol)
   Genes: SA21334_RS05940 or SA21334_RS04485

12. cysteine synthase (Thiosulfate) (CYSS3r), EC 2.5.1.47
   O-Acetyl-L-serine + Reduced thioredoxin + thiosulfate(2-) <-> Acetate + L-cysteine + H+ + Sulfite + Oxidized thioredoxin  (cytosol)
   Genes: SA21334_RS04985

13. Cysteine Desulfhydrase (CYSDS), EC 4.4.1.1
   L-cysteine + H2O -> Hydrogen sulfide + Ammonium + Pyruvate  (cytosol)
   Genes: SA21334_RS11865 or SA21334_RS11465

14. cysteine synthase (CYSS), EC 2.5.1.47
   O-Acetyl-L-serine + Hydrogen sulfide -> Acetate + L-cysteine + H+  (cytosol)
   Genes: 904768.3.1567_8.peg or 904768.3.165_5.peg

15. O-Acetyl-L-homoserine succinate-lyase (adding cysteine) (METB1), EC 2.5.1.48
   O-Acetyl-L-homoserine + L-cysteine -> Acetate + L-cystathionine + H+  (cytosol)
   Genes: 904768.3.1487.peg

16. 5 methyltetrahydropteroyltriglutamate homocysteine S methyltransferase (MTHPTGHM), EC 2.1.1.14
   5 Methyltetrahydropteroyltri L glutamate + L-homocysteine -> L-methionine + Tetrahydropteroyltri L glutamate  (cytosol)
   Genes: 904768.3.1484_18.peg

17. homoserine O-trans-acetylase (HSERTA), EC 2.3.1.31
   Acetyl-CoA + L-homoserine <-> O-Acetyl-L-homoserine + CoA  (cytosol)
   Genes: 904768.3.422.peg

18. Serine acetyltransferase (EC 2.3.1.30) (SERATi)
   Acetyl-CoA + L-serine -> O-Acetyl-L-serine + CoA  (cytosol)
   Genes: 904768.3.1041_1.peg or 904768.3.40_3.peg

19. L-Serine Ammonia-Lyase Ec:4.3.1.17 (r0060)
   L-serine -> Ammonium + Pyruvate  (cytosol)
   Genes: SA21334_RS05290 and SA21334_RS05295

Genes: SA21334_RS11455, SA21334_RS10470, SA21334_RS11865, SA21334_RS11465, 904768.3.1567_8.peg, 904768.3.165_5.peg, SA21334_RS04985, 904768.3.1486_18.peg, 904768.3.422.peg, SA21334_RS13440, 904768.3.1487.peg, SA21334_RS05940, SA21334_RS04485, 904768.3.1484_18.peg, SA21334_RS14270, 904768.3.1041_1.peg, 904768.3.40_3.peg, SA21334_RS11470, SA21334_RS05290, SA21334_RS05295